SGB_021 (petemeng/metagenomics-best-practices): TCA cycle VIII (Chlamydia)
Organism: an organism or community that the file does not name
20 reactions and 14 genes.

1. (S)-malate:NAD+ oxidoreductase, EC 1.1.1.37
   NAD + L-Malate <-> H+ + NADH + Oxaloacetate  (cytosol)
   Genes: SGB_021__k141_53921_3

2. L-Aspartate:2-oxoglutarate aminotransferase, EC 2.6.1.1, 2.6.1.57, 2.6.1.27
   2-Oxoglutarate + L-Aspartate <-> L-Glutamate + Oxaloacetate  (cytosol)
   Genes: SGB_021__k141_15625_7 or SGB_021__k141_32113_2

3. L-Phenylalanine:2-oxoglutarate aminotransferase, EC 2.6.1.1, 2.6.1.57, 2.6.1.27
   2-Oxoglutarate + L-Phenylalanine <-> L-Glutamate + Phenylpyruvate  (cytosol)
   Genes: SGB_021__k141_15625_7 or SGB_021__k141_32113_2

4. L-Tyrosine:2-oxoglutarate aminotransferase, EC 2.6.1.1, 2.6.1.57, 2.6.1.27
   2-Oxoglutarate + L-Tyrosine <-> L-Glutamate + p-hydroxyphenylpyruvate  (cytosol)
   Genes: SGB_021__k141_15625_7 or SGB_021__k141_32113_2

5. L-Cysteine:2-oxoglutarate aminotransferase, EC 2.6.1.1, 2.6.1.57, 2.6.1.27
   2-Oxoglutarate + L-Cysteine <-> L-Glutamate + Mercaptopyruvate  (cytosol)
   Genes: SGB_021__k141_15625_7 or SGB_021__k141_32113_2

6. L-Cysteate:2-oxoglutarate aminotransferase, EC 2.6.1.1, 2.6.1.57, 2.6.1.27
   2-Oxoglutarate + L-Cysteate <-> L-Glutamate + 3-Sulfopyruvate  (cytosol)
   Genes: SGB_021__k141_15625_7 or SGB_021__k141_32113_2

7. 3-Sulfino-L-alanine:2-oxoglutarate aminotransferase, EC 2.6.1.1, 2.6.1.57, 2.6.1.27
   2-Oxoglutarate + 3-Sulfinoalanine <-> L-Glutamate + 3-Sulfinopyruvate  (cytosol)
   Genes: SGB_021__k141_15625_7 or SGB_021__k141_32113_2

8. L-erythro-4-Hydroxyglutamate:2-oxoglutarate aminotransferase, EC 2.6.1.1, 2.6.1.57, 2.6.1.27
   2-Oxoglutarate + (2S,4R)-2-amino-4-hydroxypentanedioate <-> L-Glutamate + (2R)-2-hydroxy-4-oxopentanedioate  (cytosol)
   Genes: SGB_021__k141_15625_7 or SGB_021__k141_32113_2

9. (S)-malate hydro-lyase (fumarate-forming), EC 4.2.1.2
   L-Malate <-> H2O + Fumarate  (cytosol)
   Genes: SGB_021__k141_57698_2

10. fumarate reductase, EC 1.3.5.1
   Fumarate + Menaquinol 8 -> Succinate + Menaquinone 8  (cytosol)
   Genes: SGB_021__k141_20108_21 or SGB_021__k141_33368_2

11. Succinate:CoA ligase (ADP-forming), EC 6.2.1.5
   ATP + CoA + Succinate <-> Phosphate + ADP + Succinyl-CoA  (cytosol)
   Genes: SGB_021__k141_54714_26 and SGB_021__k141_54714_27

12. fumarate reductase complex (i.e. FRD, involved in anaerobic respiration, repressed in aerobic respiration), EC 1.3.5.1
   Succinate + Ubiquinone-8 -> Fumarate + Ubiquinol-8  (cytosol)
   Genes: SGB_021__k141_20108_21 or SGB_021__k141_33368_2

13. fumarate reductase, EC 1.3.5.1
   Fumarate + 2-Demethylmenaquinol 8 -> Succinate + 2-Demethylmenaquinone 8  (cytosol)
   Genes: SGB_021__k141_20108_21 or SGB_021__k141_33368_2

14. Succinic dehydrogenase, EC 1.3.5.1
   Succinate + Ubiquinone-6 -> Fumarate + Ubiquinol-6  (cytosol)
   Genes: SGB_021__k141_20108_21 or SGB_021__k141_33368_2

15. fumarate reductase, EC 1.3.5.1
   Fumarate + Menaquinol6 -> Succinate + Menaquinone6  (cytosol)
   Genes: SGB_021__k141_20108_21 or SGB_021__k141_33368_2

16. succinate dehydrogenase (menaquinol 7:0 proton), EC 1.3.5.1
   Fumarate [cytosol] + mql7 [extracellular space] <-> Succinate [cytosol] + Menaquinone 7 [extracellular space]
   Genes: SGB_021__k141_20108_21 or SGB_021__k141_33368_2

17. succinate dehydrogenase (methylmenaquinol 7: 0proton), EC 1.3.5.1
   Fumarate [cytosol] + methymenaquinol 7 [extracellular space] -> Succinate [cytosol] + methylmenaquinone 7 [extracellular space]
   Genes: SGB_021__k141_20108_21 or SGB_021__k141_33368_2

18. Itaconate:CoA ligase (ADP-forming), EC 6.2.1.5
   H+ + ATP + CoA + Itaconate <-> Phosphate + ADP + Itaconyl-CoA  (cytosol)
   Genes: SGB_021__k141_54714_26 and SGB_021__k141_54714_27

19. 3-(3,5-Diiodo-4-hydroxyphenyl)lactate:NAD+ oxidoreductase, EC 1.1.1.37
   NAD + 3-(3,5-Diiodo-4-hydroxyphenyl)lactate <-> H+ + NADH + 3,5-Diiodo-4-hydroxyphenylpyruvate  (cytosol)
   Genes: SGB_021__k141_53921_3

20. 2-Oxoglutarate dehydrogenase complex, EC 1.2.4.2
   NAD + 2-Oxoglutarate + CoA -> CO2 + NADH + Succinyl-CoA  (cytosol)
   Genes: SGB_021__k141_10811_36 or SGB_021__k141_2835_11 or SGB_021__k141_29315_4 or SGB_021__k141_42463_4 or SGB_021__k141_46829_6 or SGB_021__k141_51188_11

Genes: SGB_021__k141_53921_3, SGB_021__k141_15625_7, SGB_021__k141_32113_2, SGB_021__k141_54714_26, SGB_021__k141_54714_27, SGB_021__k141_57698_2, SGB_021__k141_10811_36, SGB_021__k141_2835_11, SGB_021__k141_29315_4, SGB_021__k141_42463_4, SGB_021__k141_46829_6, SGB_021__k141_51188_11, SGB_021__k141_20108_21, SGB_021__k141_33368_2